Metabolic pathways - Prosthecochloris aestuarii (part 4 of 5)
KEGG pathway paa01100
Organism: Prosthecochloris aestuarii (Prokaryotes > Bacteria > Chlorobiota > Prosthecochloris)
The steps and any description are KEGG's general ones. This genome's genes are matched to them by orthology.

Isoleucine biosynthesis, pyruvate => 2-oxobutanoate (module M00535, partly present)
Step 4: D-erythro-3-Methylmalate <=> 2-Oxobutanoate. 2-Oxobutanoate + CO2 + NADH + H+ <=> D-erythro-3-Methylmalate + NAD+ (R00994, EC 1.1.1.85). Catalysed by 3-isopropylmalate dehydrogenase: Paes_0740.

Dissimilatory sulfate reduction, sulfate => H2S (module M00596, partly present)
Step 1: Sulfate <=> Adenylyl sulfate. ATP + Sulfate <=> Diphosphate + Adenylyl sulfate (R00529, EC 2.7.7.4). Catalysed by bifunctional enzyme CysN/CysC: Paes_1751, Paes_1756; sulfate adenylyltransferase subunit 2: Paes_1752, Paes_1757.
Step 2: Adenylyl sulfate <=> Sulfite. Reaction R08553. No gene is listed for this step.
Step 3: Sulfite <=> Protein-trisulfide. Protein-trisulfide + NAD+ + 3 H2O <=> Protein dithiol + Sulfite + NADH + H+ (R00861, EC 1.8.1.22). Catalysed by dissimilatory sulfite reductase alpha subunit: Paes_0029; dissimilatory sulfite reductase beta subunit: Paes_0030; dissimilatory sulfite reductase flavoprotein subunit: Paes_0031.
Step 4: Protein-trisulfide <=> Hydrogen sulfide. Hydrogen sulfide + Protein dithiol + 2 p-Benzoquinone <=> Protein-trisulfide + 2 Hydroquinone (R13227, EC 1.8.5.10). Catalysed by [DsrC]-trisulfide reductase subunit M: Paes_0037; [DsrC]-trisulfide reductase subunit K: Paes_0038; [DsrC]-trisulfide reductase subunit J: Paes_0039; [DsrC]-trisulfide reductase subunit O: Paes_0040; [DsrC]-trisulfide reductase subunit P: Paes_0041.

Lipoic acid biosynthesis, plants and bacteria, octanoyl-ACP => dihydrolipoyl-E2/H (module M00881, partly present)
Step 1: Octanoyl-[acp] <=> [Lipoyl-carrier protein E2]-N6-octanoyl-L-lysine. Reaction R12427. No gene is listed for this step.
Step 2: [Lipoyl-carrier protein E2]-N6-octanoyl-L-lysine <=> Enzyme N6-(dihydrolipoyl)lysine. [Lipoyl-carrier protein E2]-N6-octanoyl-L-lysine + [Fe-S] cluster scaffold protein carrying a [4Fe-4S]2+ cluster + 2 S-Adenosyl-L-methionine + 2 Reduced [2Fe-2S] ferredoxin + 8 H+ <=> Enzyme N6-(dihydrolipoyl)lysine + [Fe-S] cluster scaffold protein + 2 Hydrogen sulfide + 4 Fe2+ + 2 L-Methionine + 2 5'-Deoxyadenosine + 2 Oxidized [2Fe-2S] ferredoxin (R12423, EC 2.8.1.8). Catalysed by lipoyl synthase: Paes_1149.
Step 3: From the substrate of step 1: Octanoyl-[acp] <=> [Glycine cleavage system H]-N6-octanoyl-L-lysine. Octanoyl-[acp] + Glycine cleavage system H <=> [Glycine cleavage system H]-N6-octanoyl-L-lysine + Acyl-carrier protein (R12428, EC 2.3.1.181). Catalysed by lipoyl(octanoyl) transferase: Paes_1477.
Step 4: [Glycine cleavage system H]-N6-octanoyl-L-lysine <=> Dihydrolipoylprotein. [Glycine cleavage system H]-N6-octanoyl-L-lysine + [Fe-S] cluster scaffold protein carrying a [4Fe-4S]2+ cluster + 2 S-Adenosyl-L-methionine + 2 Reduced [2Fe-2S] ferredoxin + 8 H+ <=> Dihydrolipoylprotein + [Fe-S] cluster scaffold protein + 2 Hydrogen sulfide + 4 Fe2+ + 2 L-Methionine + 2 5'-Deoxyadenosine + 2 Oxidized [2Fe-2S] ferredoxin (R12424, EC 2.8.1.8). Catalysed by lipoyl synthase: Paes_1149.

Guanine ribonucleotide degradation, GMP => Urate (module M00959, partly present)
Step 1: GMP <=> Guanosine. GMP + H2O <=> Guanosine + Orthophosphate (R01227, EC 3.1.3.5). Catalysed by 5'/3'-nucleotidase: Paes_1841.
Step 2: Guanosine <=> Guanine. Guanosine + Orthophosphate <=> Guanine + alpha-D-Ribose 1-phosphate (R02147, EC 2.4.2.1). Catalysed by purine-nucleoside phosphorylase: Paes_1661; purine-nucleoside/S-methyl-5'-thioadenosine phosphorylase / adenosine deaminase: Paes_2251.
Step 3: Guanine <=> Xanthine. Guanine + H2O <=> Xanthine + Ammonia (R01676, EC 3.5.4.3). Catalysed by guanine deaminase: Paes_1544.
Step 4: Xanthine <=> Urate. Reaction R02103 or R02107. No gene is listed for this step.

Thiamine salvage pathway, HMP/HET => TMP (module M00899, partly present)
Step 1: 5-(2-Hydroxyethyl)-4-methylthiazole <=> 4-Methyl-5-(2-phosphooxyethyl)thiazole. Reaction R04448. No gene is listed for this step.
Step 2: New starting compound: 4-Amino-5-hydroxymethyl-2-methylpyrimidine <=> 4-Amino-2-methyl-5-(phosphooxymethyl)pyrimidine. ATP + 4-Amino-5-hydroxymethyl-2-methylpyrimidine <=> ADP + 4-Amino-2-methyl-5-(phosphooxymethyl)pyrimidine (R03471, EC 2.7.1.49). Catalysed by hydroxymethylpyrimidine/phosphomethylpyrimidine kinase: Paes_1004.
Step 3: 4-Amino-2-methyl-5-(phosphooxymethyl)pyrimidine <=> 4-Amino-5-hydroxymethyl-2-methylpyrimidine diphosphate. Reaction R04509 (Paes_1004), as in step 4 of module M00896.
Step 4: 4-Amino-5-hydroxymethyl-2-methylpyrimidine diphosphate + 4-Methyl-5-(2-phosphooxyethyl)thiazole <=> Thiamin monophosphate. 4-Amino-5-hydroxymethyl-2-methylpyrimidine diphosphate + 4-Methyl-5-(2-phosphooxyethyl)thiazole <=> Diphosphate + Thiamin monophosphate (R03223, EC 2.5.1.3). Catalysed by thiamine-phosphate pyrophosphorylase: Paes_1005, Paes_1006.

Propanoyl-CoA metabolism, propanoyl-CoA => succinyl-CoA (module M00741, partly present)
Step 1: Propanoyl-CoA <=> (S)-Methylmalonyl-CoA. Reaction R01859. No gene is listed for this step.
Step 2: (S)-Methylmalonyl-CoA <=> (R)-Methylmalonyl-CoA. (R)-Methylmalonyl-CoA <=> (S)-Methylmalonyl-CoA (R02765, EC 5.1.99.1). Catalysed by methylmalonyl-CoA/ethylmalonyl-CoA epimerase: Paes_0877.
Step 3: (R)-Methylmalonyl-CoA <=> Succinyl-CoA (R00833, EC 5.4.99.2). Catalysed by methylmalonyl-CoA mutase: Paes_0875.

Glycogen degradation, glycogen => glucose-6P (module M00855, partly present)
Step 1: Starch <=> D-Glucose 1-phosphate. Starch + Orthophosphate <=> Amylose + D-Glucose 1-phosphate (R02111, EC 2.4.1.1). Catalysed by glycogen phosphorylase: Paes_0554.
Step 2: D-Glucose 1-phosphate <=> D-Glucose 6-phosphate (R08639, EC 5.4.2.2). Catalysed by phosphoglucomutase: Paes_0902.

Zeaxanthin biosynthesis, lycopene => beta-carotene => zeaxanthin (module M01045, partly present)
Step 1: Lycopene <=> gamma-Carotene (R05341, EC 5.5.1.19). Catalysed by lycopene cyclase CruA: Paes_0426.
Step 2: gamma-Carotene <=> beta-Carotene (R03824, EC 5.5.1.19). Catalysed by lycopene cyclase CruA: Paes_0426.
Step 3: beta-Carotene => beta-Cryptoxanthin. Reaction R07558. No gene is listed for this step.
Step 4: beta-Cryptoxanthin => Zeaxanthin. Reaction R07559. No gene is listed for this step.

Further reactions
- Propenoyl-CoA <=> Propanoyl-CoA. Propanoyl-CoA + NADP+ <=> Propenoyl-CoA + NADPH + H+ (R00919, EC 1.3.1.-). Catalysed by acrylyl-CoA reductase (NADPH): Paes_1264.
- 2-Oxoglutarate + Acetyl-CoA <=> (R)-2-Hydroxybutane-1,2,4-tricarboxylate. Acetyl-CoA + H2O + 2-Oxoglutarate <=> (R)-2-Hydroxybutane-1,2,4-tricarboxylate + CoA (R00271, EC 2.3.3.14). Catalysed by homocitrate synthase NifV: Paes_1624.
- (2S)-Ethylmalonyl-CoA <=> (2R)-Ethylmalonyl-CoA (R09979, EC 5.1.99.1). Catalysed by methylmalonyl-CoA/ethylmalonyl-CoA epimerase: Paes_0877.
- 2-Oxoglutarate <=> L-Glutamate. L-Glutamate + NADP+ + H2O <=> 2-Oxoglutarate + Ammonia + NADPH + H+ (R00248, EC 1.4.1.13, 1.4.1.4). Catalysed by glutamate dehydrogenase (NADP+): Paes_1457; glutamate synthase (NADPH) large chain: Paes_0612; glutamate synthase (NADPH) small chain: Paes_0436, Paes_0613.
- 5'-Methylthioadenosine <=> S-Methyl-5-thio-D-ribose 1-phosphate. 5'-Methylthioadenosine + Orthophosphate <=> Adenine + S-Methyl-5-thio-D-ribose 1-phosphate (R01402, EC 2.4.2.28). Catalysed by purine-nucleoside/S-methyl-5'-thioadenosine phosphorylase / adenosine deaminase: Paes_2251.
- S-Methyl-5-thio-D-ribose 1-phosphate <=> S-Methyl-5-thio-D-ribulose 1-phosphate (R04420, EC 5.3.1.23). Catalysed by methylthioribose-1-phosphate isomerase: Paes_1662.
- 5-Oxopentanoate <=> Glutarate. 5-Oxopentanoate + NAD+ + H2O <=> Glutarate + NADH + H+ (R02401, EC 1.2.1.20). Catalysed by succinate-semialdehyde dehydrogenase / glutarate-semialdehyde dehydrogenase: Paes_1858.
- Precorrin 2 <=> Precorrin 3A. S-Adenosyl-L-methionine + Precorrin 2 <=> S-Adenosyl-L-homocysteine + Precorrin 3A + H+ (R03948, EC 2.1.1.130). Catalysed by precorrin-2/cobalt-factor-2 C20-methyltransferase: Paes_1291.
- Precorrin 6X <=> Precorrin 6Y. Precorrin 6Y + NADP+ <=> Precorrin 6X + NADPH + H+ (R05150, EC 1.3.1.54). Catalysed by precorrin-6A/cobalt-precorrin-6A reductase: Paes_1287.
- Precorrin 6Y <=> Precorrin 8X. 2 S-Adenosyl-L-methionine + Precorrin 6Y <=> 2 S-Adenosyl-L-homocysteine + Precorrin 8X + CO2 (R05149, EC 2.1.1.132). Catalysed by precorrin-6B C5,15-methyltransferase / cobalt-precorrin-6B C5,C15-methyltransferase: Paes_1289.
- Hydrogenobyrinate <=> Hydrogenobyrinate a,c diamide. Hydrogenobyrinate + 2 L-Glutamine + 2 ATP + 2 H2O <=> Hydrogenobyrinate a,c diamide + 2 Orthophosphate + 2 L-Glutamate + 2 ADP (R05224, EC 6.3.5.9). Catalysed by cobyrinic acid a,c-diamide synthase: Paes_0027, Paes_0327.
- Hydrogenobyrinate a,c diamide <=> Cob(II)yrinate a,c diamide. Hydrogenobyrinate a,c diamide + Cobalt ion + ATP + H2O <=> Cob(II)yrinate a,c diamide + Orthophosphate + ADP + H+ (R05227, EC 6.6.1.2). Catalysed by cobaltochelatase CobN: Paes_1275, Paes_1279.
- D-Ribulose 1,5-bisphosphate <=> 2-Phosphoglycolate + 3-Phospho-D-glycerate. D-Ribulose 1,5-bisphosphate + Oxygen <=> 3-Phospho-D-glycerate + 2-Phosphoglycolate (R03140, EC 4.1.1.39). Catalysed by ribulose-bisphosphate carboxylase large chain: Paes_1801.
- 2-Phosphoglycolate <=> Glycolate. 2-Phosphoglycolate + H2O <=> Glycolate + Orthophosphate (R01334, EC 3.1.3.18). Catalysed by phosphoglycolate phosphatase: Paes_0460, Paes_0868, Paes_0937.
- 2-Methoxy-6-all-trans-polyprenyl-1,4-benzoquinol <=> 5-Methoxy-2-methyl-3-(all-trans-polyprenyl)benzene-1,4-diol. S-Adenosyl-L-methionine + 2-Methoxy-6-all-trans-polyprenyl-1,4-benzoquinol <=> S-Adenosyl-L-homocysteine + 5-Methoxy-2-methyl-3-(all-trans-polyprenyl)benzene-1,4-diol (R09737, EC 2.1.1.201). Catalysed by demethylmenaquinone methyltransferase / 2-methoxy-6-polyprenyl-1,4-benzoquinol methylase: Paes_0429.
- (Z)-But-2-ene-1,2,3-tricarboxylate <=> (2S,3R)-3-Hydroxybutane-1,2,3-tricarboxylate. (2S,3R)-3-Hydroxybutane-1,2,3-tricarboxylate <=> (Z)-But-2-ene-1,2,3-tricarboxylate + H2O (R04425, EC 4.2.1.99). Catalysed by aconitate hydratase 2 / 2-methylisocitrate dehydratase: Paes_0695; aconitate hydratase A / 2-methylisocitrate dehydratase: Paes_2215.
- L-Leucine <=> 4-Methyl-2-oxopentanoate. L-Leucine + 2-Oxoglutarate <=> 4-Methyl-2-oxopentanoate + L-Glutamate (R01090, EC 2.6.1.42). Catalysed by branched-chain amino acid aminotransferase: Paes_0549.
- Oxaloacetate <=> L-Aspartate. L-Aspartate + 2-Oxoglutarate <=> Oxaloacetate + L-Glutamate (R00355, EC 2.6.1.1). Catalysed by aspartate aminotransferase: Paes_1370.
- Pyruvate <=> L-Alanine. L-Alanine + 2-Oxoglutarate <=> Pyruvate + L-Glutamate (R00258, EC 2.6.1.2). Catalysed by alanine-synthesizing transaminase: Paes_1660.
- Anthraniloyl-CoA <=> 2-Methylquinolin-4-ol. Anthraniloyl-CoA + 2 Malonyl-CoA <=> 2-Methylquinolin-4-ol + 3 CO2 + 3 CoA (R12049, EC 2.3.1.-). Catalysed by acyl carrier protein: Paes_0174.
- Indoleglycerol phosphate <=> Indole. Indoleglycerol phosphate <=> Indole + D-Glyceraldehyde 3-phosphate (R02340, EC 4.2.1.20). Catalysed by tryptophan synthase alpha chain: Paes_0683; tryptophan synthase beta chain: Paes_0673; tryptophan synthase beta chain: Paes_0331.
- Nitrogen <=> Ammonia. 16 ATP + Nitrogen + 8 Reduced ferredoxin + 8 H+ + 16 H2O <=> 16 Orthophosphate + 16 ADP + 8 Oxidized ferredoxin + 2 Ammonia + Hydrogen (R05185, EC 1.18.6.1). Catalysed by nitrogenase molybdenum-iron protein alpha chain: Paes_1630; nitrogenase iron protein NifH: Paes_1627; nitrogenase molybdenum-iron protein beta chain: Paes_1631.
- Acetate <=> Acetyl phosphate. ATP + Acetate <=> ADP + Acetyl phosphate (R00315, EC 2.7.2.1). Catalysed by acetate kinase: Paes_1621.
- Acetate <=> Acetyl-CoA. ATP + Acetate + CoA <=> AMP + Diphosphate + Acetyl-CoA (R00235, EC 6.2.1.1). Catalysed by acetyl-CoA synthetase: Paes_0504.
- 5,10-Methylenetetrahydrofolate <=> 5-Methyltetrahydrofolate. 5-Methyltetrahydrofolate + NAD+ <=> 5,10-Methylenetetrahydrofolate + NADH + H+ (R07168, EC 1.5.1.54). Catalysed by methylenetetrahydrofolate reductase (NADH): Paes_1498.
- O-Phospho-4-hydroxy-L-threonine <=> 2-Amino-3-oxo-4-phosphonooxybutyrate. O-Phospho-4-hydroxy-L-threonine + NAD+ <=> 2-Amino-3-oxo-4-phosphonooxybutyrate + NADH + H+ (R05681, EC 1.1.1.262). Catalysed by 4-hydroxythreonine-4-phosphate dehydrogenase: Paes_0718.
- 2-Amino-3-oxo-4-phosphonooxybutyrate <=> 3-Amino-2-oxopropyl phosphate. 2-Amino-3-oxo-4-phosphonooxybutyrate <=> 3-Amino-2-oxopropyl phosphate + CO2 (R07406, EC 1.1.1.262). Catalysed by 4-hydroxythreonine-4-phosphate dehydrogenase: Paes_0718.
- 3-Amino-2-oxopropyl phosphate <=> Pyridoxine phosphate. 3-Amino-2-oxopropyl phosphate + 1-Deoxy-D-xylulose 5-phosphate <=> Pyridoxine phosphate + Orthophosphate + 2 H2O (R05838, EC 2.6.99.2). Catalysed by pyridoxine 5-phosphate synthase: Paes_1690.
- Thiamin monophosphate <=> Thiamine. Thiamin monophosphate + H2O <=> Thiamine + Orthophosphate (R02135, EC 3.1.3.1, 3.1.3.100). Catalysed by alkaline phosphatase: Paes_2225; ribosome biogenesis GTPase / thiamine phosphate phosphatase: Paes_1859.
- 2-trans,6-trans-Farnesal <=> Farnesoic acid. 2-trans,6-trans-Farnesal + NAD+ + H2O <=> Farnesoic acid + NADH + H+ (R08146, EC 1.2.1.3). Catalysed by aldehyde dehydrogenase (NAD+): Paes_1918.
- ADP-glucose <=> Amylose. ADP-glucose + Amylose <=> ADP + Amylose (R02421, EC 2.4.1.21). Catalysed by starch synthase: Paes_2020.
- N-Acetyl-D-mannosamine 6-phosphate <=> N-Acetylneuraminate 9-phosphate. N-Acetylneuraminate 9-phosphate + Orthophosphate <=> N-Acetyl-D-mannosamine 6-phosphate + Phosphoenolpyruvate + H2O (R04435, EC 2.5.1.56). Catalysed by N-acetylneuraminate synthase: Paes_0910.
- Lycopene <=> 1-Hydroxy-1,2-dihydrolycopene. Lycopene + H2O <=> 1-Hydroxy-1,2-dihydrolycopene (R07519, EC 4.2.1.131). Catalysed by carotenoid 1,2-hydratase: Paes_1781.
- Anhydrorhodovibrin <=> Rhodovibrin. Anhydrorhodovibrin + H2O <=> Rhodovibrin (R07522, EC 4.2.1.131). Catalysed by carotenoid 1,2-hydratase: Paes_1781.
- Ammonia <=> L-Glutamine. ATP + L-Glutamate + Ammonia <=> ADP + Orthophosphate + L-Glutamine (R00253, EC 6.3.1.2). Catalysed by glutamine synthetase: Paes_1521.
- (2R)-3-Sulfolactate <=> 3-Sulfopyruvate. (2R)-3-Sulfolactate + NAD+ <=> 3-Sulfopyruvate + NADH + H+ (R07136, EC 1.1.1.37). Catalysed by malate dehydrogenase: Paes_1603.
- L-Tyrosine <=> 3-(4-Hydroxyphenyl)pyruvate. L-Tyrosine + 2-Oxoglutarate <=> 3-(4-Hydroxyphenyl)pyruvate + L-Glutamate (R00734, EC 2.6.1.1, 2.6.1.9). Catalysed by aspartate aminotransferase: Paes_1370; histidinol-phosphate aminotransferase: Paes_1382.
- Palmitoyl-CoA <=> 3-Dehydrosphinganine. Palmitoyl-CoA + L-Serine <=> 3-Dehydrosphinganine + CoA + CO2 (R01281, EC 2.3.1.50). Catalysed by serine palmitoyltransferase: Paes_1967.
- 3-Aminopropanal <=> beta-Alanine. 3-Aminopropanal + NAD+ + H2O <=> beta-Alanine + NADH + H+ (R00904, EC 1.2.1.3). Catalysed by aldehyde dehydrogenase (NAD+): Paes_1918.
- 8-Amino-7-(carboxyamino)nonanoate <=> Dethiobiotin. 8-Amino-7-(carboxyamino)nonanoate + ATP <=> Dethiobiotin + ADP + Orthophosphate (R12934, EC 6.3.3.3). Catalysed by dethiobiotin synthetase: Paes_2186.
- Decaprenol phosphate + UDP-N-acetyl-D-glucosamine <=> GlcNAc-pyrophosphoryldecaprenol. UDP-N-acetyl-D-glucosamine + Decaprenol phosphate <=> UMP + GlcNAc-pyrophosphoryldecaprenol (R12075, EC 2.7.8.35). Catalysed by UDP-GlcNAc:undecaprenyl-phosphate/decaprenyl-phosphate GlcNAc-1-phosphate transferase: Paes_1769.
- gamma-Carotene <=> 1'-Hydroxy-gamma-carotene. gamma-Carotene + H2O <=> 1'-Hydroxy-gamma-carotene (R07516, EC 4.2.1.131). Catalysed by carotenoid 1,2-hydratase: Paes_1781.
- 1D-myo-Inositol 3-phosphate <=> myo-Inositol. 1D-myo-Inositol 3-phosphate + H2O <=> myo-Inositol + Orthophosphate (R01187, EC 3.1.3.25). Catalysed by myo-inositol-1(or 4)-monophosphatase: Paes_0500.
- L-Arginine <=> Agmatine. L-Arginine <=> Agmatine + CO2 (R00566, EC 4.1.1.19). Catalysed by arginine decarboxylase: Paes_0705.
- N4-Acetylaminobutanal <=> 4-Acetamidobutanoate. N4-Acetylaminobutanal + NAD+ + H2O <=> 4-Acetamidobutanoate + NADH + H+ (R05050, EC 1.2.1.3). Catalysed by aldehyde dehydrogenase (NAD+): Paes_1918.
- Adenylyl sulfate <=> 3'-Phosphoadenylyl sulfate. ATP + Adenylyl sulfate <=> ADP + 3'-Phosphoadenylyl sulfate (R00509, EC 2.7.1.25). Catalysed by adenylylsulfate kinase: Paes_1747; bifunctional enzyme CysN/CysC: Paes_1751, Paes_1756.
- UDP-alpha-D-galactose <=> UDP-glucose. UDP-glucose <=> UDP-alpha-D-galactose (R00291, EC 5.1.3.2). Catalysed by UDP-glucose 4-epimerase: Paes_2250.
- 1-Acyl-sn-glycerol 3-phosphate <=> Phosphatidate. Phosphatidate + CoA <=> 1-Acyl-sn-glycerol 3-phosphate + Acyl-CoA (R02241, EC 2.3.1.51). Catalysed by 1-acyl-sn-glycerol-3-phosphate acyltransferase: Paes_0259, Paes_0939.
- 2,5-Dioxopentanoate <=> 2-Oxoglutarate. 2,5-Dioxopentanoate + NADP+ + H2O <=> 2-Oxoglutarate + NADPH + H+ (R00264, EC 1.2.1.3). Catalysed by aldehyde dehydrogenase (NAD+): Paes_1918.
- (S)-1-Pyrroline-5-carboxylate <=> L-Proline. L-Proline + NAD+ <=> (S)-1-Pyrroline-5-carboxylate + NADH + H+ (R01248, EC 1.5.1.2). Catalysed by pyrroline-5-carboxylate reductase: Paes_2120.
- N-Acetylmuramate <=> N-Acetylmuramic acid alpha-1-phosphate. N-Acetylmuramate + ATP <=> N-Acetylmuramic acid alpha-1-phosphate + ADP (R11024, EC 2.7.1.221). Catalysed by N-acetylmuramate 1-kinase: Paes_0235.
- O-Phospho-L-serine <=> L-Serine. O-Phospho-L-serine + H2O <=> L-Serine + Orthophosphate (R00582, EC 3.1.3.3). Catalysed by phosphoserine phosphatase: Paes_0314.
- Prephenate <=> Phenylpyruvate. Prephenate <=> Phenylpyruvate + H2O + CO2 (R01373, EC 4.2.1.51). Catalysed by prephenate dehydratase: Paes_0495.
- Phenylpyruvate <=> L-Phenylalanine. L-Phenylalanine + 2-Oxoglutarate <=> Phenylpyruvate + L-Glutamate (R00694, EC 2.6.1.1, 2.6.1.9). Catalysed by aspartate aminotransferase: Paes_1370; histidinol-phosphate aminotransferase: Paes_1382.
- Prephenate <=> 3-(4-Hydroxyphenyl)pyruvate. Prephenate + NAD+ <=> 3-(4-Hydroxyphenyl)pyruvate + CO2 + NADH + H+ (R01728, EC 1.3.1.12). Catalysed by prephenate dehydrogenase: Paes_2164.
- Succinate semialdehyde <=> Succinate. Succinate semialdehyde + NAD+ + H2O <=> Succinate + NADH + H+ (R00713, EC 1.2.1.16). Catalysed by succinate-semialdehyde dehydrogenase / glutarate-semialdehyde dehydrogenase: Paes_1858.
- Succinate semialdehyde <=> Succinate. Succinate semialdehyde + NADP+ + H2O <=> Succinate + NADPH + H+ (R00714, EC 1.2.1.16, 1.2.1.79). Catalysed by succinate-semialdehyde dehydrogenase / glutarate-semialdehyde dehydrogenase: Paes_1858.
- alpha-D-Glucose 6-phosphate <=> D-Glucose 1-phosphate. D-Glucose 1-phosphate <=> alpha-D-Glucose 6-phosphate (R00959, EC 5.4.2.2). Catalysed by phosphoglucomutase: Paes_0902.
- L-Arogenate <=> L-Phenylalanine. L-Arogenate <=> L-Phenylalanine + H2O + CO2 (R00691, EC 4.2.1.51). Catalysed by prephenate dehydratase: Paes_0495.
- N-Acetyl-D-mannosamine <=> N-Acetylneuraminate. N-Acetylneuraminate + Orthophosphate <=> N-Acetyl-D-mannosamine + Phosphoenolpyruvate + H2O (R01804, EC 2.5.1.56). Catalysed by N-acetylneuraminate synthase: Paes_0910.
- gamma-L-Glutamyl-L-cysteine <=> Glutathione. ATP + gamma-L-Glutamyl-L-cysteine + Glycine <=> ADP + Orthophosphate + Glutathione (R00497, EC 6.3.2.3). Catalysed by glutathione synthase: Paes_0606.
- Hexadecanoic acid <=> Palmitoyl-CoA. ATP + Hexadecanoic acid + CoA <=> AMP + Palmitoyl-CoA + Diphosphate (R01280, EC 6.2.1.3). Catalysed by long-chain-fatty-acid---CoA ligase: Paes_1021, Paes_1052.
- Ubiquinone + NADH + H+ => Ubiquinol + NAD+. Ubiquinone + NADH + H+ + 4 H+ <=> Ubiquinol + NAD+ + 4 H+ (R11945, EC 7.1.1.2). Catalysed by NADH-quinone oxidoreductase subunit A: Paes_0842; NADH-quinone oxidoreductase subunit B: Paes_0843; NADH-quinone oxidoreductase subunit C: Paes_0844; NADH-quinone oxidoreductase subunit D: Paes_0845; NADH-quinone oxidoreductase subunit H: Paes_0846; NADH-quinone oxidoreductase subunit I: Paes_0847; NADH-quinone oxidoreductase subunit J: Paes_0848; NADH-quinone oxidoreductase subunit K: Paes_0849; NADH-quinone oxidoreductase subunit L: Paes_0850; NADH-quinone oxidoreductase subunit M: Paes_0851; NADH-quinone oxidoreductase subunit N: Paes_0852.
- D-Ribose 5-phosphate <=> 5-Phospho-alpha-D-ribose 1-diphosphate. ATP + D-Ribose 5-phosphate <=> AMP + 5-Phospho-alpha-D-ribose 1-diphosphate (R01049, EC 2.7.6.1). Catalysed by ribose-phosphate pyrophosphokinase: Paes_1492.
- Thiosulfate <=> Sulfate. Thiosulfate + 5 H2O + 8 Ferricytochrome c <=> 2 Sulfate + 8 Ferrocytochrome c + 10 H+ (R10151). Catalysed by sulfur-oxidizing protein SoxY: Paes_0008; sulfur-oxidizing protein SoxZ: Paes_0009.
- Plastoquinol + Oxidized plastocyanin => Plastoquinone + Reduced plastocyanin. Plastoquinol + 2 Oxidized plastocyanin + 2 H+ <=> Plastoquinone + 2 Reduced plastocyanin + 4 H+ (R03817, EC 7.1.1.6). Catalysed by cytochrome b6-f complex iron-sulfur subunit: Paes_1780.
- Hydrogen sulfide <=> Sulfur. Hydrogen sulfide + 2 Ferricytochrome c <=> Sulfur + 2 Ferrocytochrome c + 2 H+ (R09499, EC 1.8.2.3). Catalysed by sulfide dehydrogenase [flavocytochrome c] flavoprotein chain: Paes_0011; cytochrome subunit of sulfide dehydrogenase: Paes_0010.
- 2-Oxoadipate <=> Glutaryl-CoA. 2-Oxoadipate + CoA + NAD+ <=> Glutaryl-CoA + CO2 + NADH + H+ (R01933, EC 1.2.1.-). Catalysed by dihydrolipoyl dehydrogenase: Paes_1439.
- Malonyl-[acyl-carrier protein] + Hexadecanoyl-[acp] <=> 3-Oxostearoyl-[acp]. Hexadecanoyl-[acp] + Malonyl-[acyl-carrier protein] <=> 3-Oxostearoyl-[acp] + Acyl-carrier protein + CO2 (R07762, EC 2.3.1.179). Catalysed by 3-oxoacyl-[acyl-carrier-protein] synthase II: Paes_0173.
- 3-Oxostearoyl-[acp] <=> (3R)-3-Hydroxyoctadecanoyl-[acyl-carrier protein]. 3-Oxostearoyl-[acp] + NADPH + H+ <=> (3R)-3-Hydroxyoctadecanoyl-[acyl-carrier protein] + NADP+ (R07763, EC 1.1.1.100). Catalysed by 3-oxoacyl-[acyl-carrier protein] reductase: Paes_0175, Paes_1048.
- (2E)-Octadecenoyl-[acp] <=> Octadecanoyl-[acyl-carrier protein]. (2E)-Octadecenoyl-[acp] + NADH + H+ <=> Octadecanoyl-[acyl-carrier protein] + NAD+ (R07765, EC 1.3.1.9). Catalysed by enoyl-[acyl-carrier protein] reductase I: Paes_1678.
- CoA <=> Acyl-carrier protein. CoA + Apo-[acyl-carrier protein] <=> Adenosine 3',5'-bisphosphate + Acyl-carrier protein (R01625, EC 2.7.8.7). Catalysed by holo-[acyl-carrier protein] synthase: Paes_0218.
- L-Glutamate <=> L-Glutamine. L-Glutamine + H2O <=> L-Glutamate + Ammonia (R00256, EC 3.5.1.2, 6.3.5.5). Catalysed by carbamoyl-phosphate synthase large subunit: Paes_0489, Paes_0582; carbamoyl-phosphate synthase small subunit: Paes_2113; phosphoribosylformylglycinamidine synthase subunit PurQ / glutaminase: Paes_1473.
- L-Glutamate <=> D-Glutamate (R00260, EC 5.1.1.3). Catalysed by glutamate racemase: Paes_1797.
- 2-Oxoglutarate <=> L-Glutamate. 2 L-Glutamate + NADP+ <=> L-Glutamine + 2-Oxoglutarate + NADPH + H+ (R00114, EC 1.4.1.13). Catalysed by glutamate synthase (NADPH) large chain: Paes_0612; glutamate synthase (NADPH) small chain: Paes_0436, Paes_0613.
- (4R)-4-Hydroxy-2-oxoglutarate <=> L-erythro-4-Hydroxyglutamate. L-erythro-4-Hydroxyglutamate + 2-Oxoglutarate <=> (4R)-4-Hydroxy-2-oxoglutarate + L-Glutamate (R05052, EC 2.6.1.1). Catalysed by aspartate aminotransferase: Paes_1370.
- Ammonia <=> Hydroxylamine. Ammonia + NAD+ + H2O <=> Hydroxylamine + NADH + H+ (R00143, EC 1.7.99.1). Catalysed by hydroxylamine reductase: Paes_0466, Paes_1125.
- Acetate <=> Acetyl adenylate. ATP + Acetate <=> Diphosphate + Acetyl adenylate (R00316, EC 6.2.1.1). Catalysed by acetyl-CoA synthetase: Paes_0504.
- Acetyl adenylate <=> Acetyl-CoA. Acetyl adenylate + CoA <=> AMP + Acetyl-CoA (R00236, EC 6.2.1.1). Catalysed by acetyl-CoA synthetase: Paes_0504.
- Acetaldehyde <=> Acetate. Acetaldehyde + NAD+ + H2O <=> Acetate + NADH + H+ (R00710, EC 1.2.1.3). Catalysed by aldehyde dehydrogenase (NAD+): Paes_1918.
- Pyruvate <=> (R)-Lactate. (R)-Lactate + 2 Ferricytochrome c <=> Pyruvate + 2 Ferrocytochrome c + 2 H+ (R00197, EC 1.1.2.4). Catalysed by D-lactate dehydrogenase (cytochrome): Paes_0708.
- Acetyl phosphate <=> Acetate. Acetyl phosphate + H2O <=> Acetate + Orthophosphate (R00317, EC 3.6.1.7). Catalysed by acylphosphatase: Paes_0122.
- L-Cysteate <=> 3-Sulfopyruvate. L-Cysteate + 2-Oxoglutarate <=> 3-Sulfopyruvate + L-Glutamate (R02433, EC 2.6.1.1). Catalysed by aspartate aminotransferase: Paes_1370.
- D-Alanine <=> D-Alanyl-D-alanine. ATP + 2 D-Alanine <=> ADP + Orthophosphate + D-Alanyl-D-alanine (R01150, EC 6.3.2.4). Catalysed by D-alanine-D-alanine ligase: Paes_1480.
- 3-Sulfinylpyruvate <=> 3-Sulfino-L-alanine. 3-Sulfino-L-alanine + 2-Oxoglutarate <=> 3-Sulfinylpyruvate + L-Glutamate (R02619, EC 2.6.1.1). Catalysed by aspartate aminotransferase: Paes_1370.
- L-Cysteine + [Enzyme]-cysteine <=> [Enzyme]-S-sulfanylcysteine. [Enzyme]-cysteine + L-Cysteine <=> [Enzyme]-S-sulfanylcysteine + L-Alanine (R07460, EC 2.8.1.7). Catalysed by cysteine desulfurase: Paes_2002.
- Mercaptopyruvate <=> L-Cysteine. L-Cysteine + 2-Oxoglutarate <=> Mercaptopyruvate + Glutamate (R00896, EC 2.6.1.1). Catalysed by aspartate aminotransferase: Paes_1370.
- Oxaloacetate <=> L-Aspartate. L-Aspartate + H2O + Oxygen <=> Oxaloacetate + Ammonia + Hydrogen peroxide (R00357, EC 1.4.3.16). Catalysed by L-aspartate oxidase: Paes_0702.
- Oxaloacetate <=> Pyruvate. Oxaloacetate + 2 Sodium cation <=> Pyruvate + CO2 + 2 Sodium cation (R12212, EC 7.2.4.2). Catalysed by oxaloacetate decarboxylase (Na+ extruding) subunit gamma: Paes_0915; carboxybiotin decarboxylase: Paes_0917.
- L-Threonine O-3-phosphate <=> D-1-Aminopropan-2-ol O-phosphate. L-Threonine O-3-phosphate <=> D-1-Aminopropan-2-ol O-phosphate + CO2 (R06530, EC 4.1.1.81). Catalysed by threonine-phosphate decarboxylase: Paes_1268.
- 2-Oxoglutarate <=> Succinyl-CoA. 2-Oxoglutarate + CoA + NAD+ <=> Succinyl-CoA + CO2 + NADH + H+ (R08549, EC 1.2.1.105). Catalysed by dihydrolipoyl dehydrogenase: Paes_1439.
- D-Glutamate <=> D-Glutamine. D-Glutamine + H2O <=> D-Glutamate + Ammonia (R01579, EC 3.5.1.2). Catalysed by phosphoribosylformylglycinamidine synthase subunit PurQ / glutaminase: Paes_1473.
- (S)-Methylmalonate semialdehyde <=> Methylmalonate. (S)-Methylmalonate semialdehyde + NAD+ + H2O <=> Methylmalonate + NADH + H+ (R03869, EC 1.2.1.3). Catalysed by aldehyde dehydrogenase (NAD+): Paes_1918.
- 3-Fumarylpyruvate <=> Fumarate + Pyruvate. 3-Fumarylpyruvate + H2O <=> Fumarate + Pyruvate (R01085, EC 3.7.1.20). Catalysed by fumarylpyruvate hydrolase: Paes_1039.
- L-Phenylalanine <=> 2-Phenylacetamide. L-Phenylalanine + Oxygen <=> 2-Phenylacetamide + CO2 (R00698, EC 1.11.1.21). Catalysed by catalase-peroxidase: Paes_0148.
- 4-Coumaryl alcohol <=> p-Hydroxyphenyl lignin (R04007, EC 1.11.1.21). Catalysed by catalase-peroxidase: Paes_0148.
- Coniferyl alcohol <=> Guaiacyl lignin (R02596, EC 1.11.1.21). Catalysed by catalase-peroxidase: Paes_0148.
- Sinapyl alcohol <=> Syringyl lignin (R03919, EC 1.11.1.21). Catalysed by catalase-peroxidase: Paes_0148.
- Itaconate <=> Itaconyl-CoA. ATP + Itaconate + CoA <=> ADP + Orthophosphate + Itaconyl-CoA (R02404, EC 6.2.1.5). Catalysed by succinyl-CoA synthetase alpha subunit: Paes_0403; succinyl-CoA synthetase beta subunit: Paes_0607.
- D-Fructose 6-phosphate <=> D-Fructose 1,6-bisphosphate. Diphosphate + D-Fructose 6-phosphate <=> Orthophosphate + D-Fructose 1,6-bisphosphate (R00764, EC 2.7.1.90). Catalysed by ATP-dependent phosphofructokinase / diphosphate-dependent phosphofructokinase: Paes_0376.
- GTP <=> Guanosine 3'-diphosphate 5'-triphosphate. ATP + GTP <=> AMP + Guanosine 3'-diphosphate 5'-triphosphate (R00429, EC 2.7.6.5). Catalysed by GTP diphosphokinase / guanosine-3',5'-bis(diphosphate) 3'-diphosphatase: Paes_1826.
- Guanosine 3'-diphosphate 5'-triphosphate <=> Guanosine 3',5'-bis(diphosphate). Guanosine 3'-diphosphate 5'-triphosphate + H2O <=> Guanosine 3',5'-bis(diphosphate) + Orthophosphate (R03409, EC 3.6.1.11, 3.6.1.40). Catalysed by exopolyphosphatase / guanosine-5'-triphosphate,3'-diphosphate pyrophosphatase: Paes_0454, Paes_2180.
- Guanosine 3',5'-bis(diphosphate) <=> GDP. Guanosine 3',5'-bis(diphosphate) + H2O <=> GDP + Diphosphate (R00336, EC 3.1.7.2). Catalysed by GTP diphosphokinase / guanosine-3',5'-bis(diphosphate) 3'-diphosphatase: Paes_1826.
- GTP <=> 3',5'-Cyclic GMP. GTP <=> 3',5'-Cyclic GMP + Diphosphate (R00434, EC 4.6.1.1). Catalysed by adenylate cyclase: Paes_0934.
- Guanine <=> GMP. GMP + Diphosphate <=> Guanine + 5-Phospho-alpha-D-ribose 1-diphosphate (R01229, EC 2.4.2.8). Catalysed by hypoxanthine phosphoribosyltransferase: Paes_1623.
- Xanthine <=> Xanthosine 5'-phosphate. Xanthosine 5'-phosphate + Diphosphate <=> Xanthine + 5-Phospho-alpha-D-ribose 1-diphosphate (R02142, EC 2.4.2.8). Catalysed by hypoxanthine phosphoribosyltransferase: Paes_1623.
- Xanthosine 5'-phosphate <=> Xanthosine. Xanthosine 5'-phosphate + H2O <=> Xanthosine + Orthophosphate (R02719, EC 3.1.3.5). Catalysed by 5'/3'-nucleotidase: Paes_1841.
- Xanthosine <=> Xanthine. Xanthosine + Orthophosphate <=> Xanthine + alpha-D-Ribose 1-phosphate (R02297, EC 2.4.2.1). Catalysed by purine-nucleoside phosphorylase: Paes_1661.
- dGTP <=> dGMP. dGTP + H2O <=> dGMP + Diphosphate (R01855, EC 3.6.1.-). Catalysed by XTP/dITP diphosphohydrolase: Paes_1691.
- Deoxyguanosine <=> dGMP. dGMP + H2O <=> Deoxyguanosine + Orthophosphate (R01968, EC 3.1.3.5). Catalysed by 5'/3'-nucleotidase: Paes_1841.
- Deoxyguanosine <=> Guanine. Deoxyguanosine + Orthophosphate <=> Guanine + 2-Deoxy-D-ribose 1-phosphate (R01969, EC 2.4.2.1). Catalysed by purine-nucleoside phosphorylase: Paes_1661.
- GTP <=> dGTP. GTP + Formate <=> dGTP + CO2 + H2O (R11633, EC 1.1.98.6). Catalysed by ribonucleoside-triphosphate reductase (formate): Paes_0906.
- Tetrahydrofolate <=> 10-Formyltetrahydrofolate. 10-Formyltetrahydrofolate + H2O <=> Formate + Tetrahydrofolate (R00944, EC 3.5.1.10). Catalysed by formyltetrahydrofolate deformylase: Paes_1668.
- Folinic acid <=> 5,10-Methenyltetrahydrofolate. ATP + Folinic acid + H+ <=> ADP + Orthophosphate + 5,10-Methenyltetrahydrofolate (R02301, EC 6.3.3.2). Catalysed by 5-formyltetrahydrofolate cyclo-ligase: Paes_1040.
- Tetrahydrofolate <=> 10-Formyltetrahydrofolate. L-Methionyl-tRNA + 10-Formyltetrahydrofolate <=> Tetrahydrofolate + N-Formylmethionyl-tRNA (R03940, EC 2.1.2.9). Catalysed by methionyl-tRNA formyltransferase: Paes_1570.
- Tetrahydrofolate <=> 5,10-Methenyltetrahydrofolate. 5'-Phosphoribosylglycinamide + 5,10-Methenyltetrahydrofolate + H2O <=> 5'-Phosphoribosyl-N-formylglycinamide + Tetrahydrofolate (R04326, EC 2.1.2.2). Catalysed by phosphoribosylglycinamide formyltransferase 1: Paes_1701.
- L-Methionine <=> Methanethiol. O-Acetyl-L-homoserine + Methanethiol <=> L-Methionine + Acetate (R00651, EC 2.5.1.49). Catalysed by O-acetylhomoserine (thiol)-lyase: Paes_0729.
- Hydrogen sulfide <=> Thiosulfate. Thiosulfate + Menaquinol <=> Sulfite + Hydrogen sulfide + Menaquinone (R10149, EC 1.8.5.5). Catalysed by thiosulfate reductase / polysulfide reductase chain A: Paes_2139.
- Adenylyl sulfate <=> P1,P4-Bis(5'-adenosyl)tetraphosphate. Adenylyl sulfate + ATP <=> Sulfate + P1,P4-Bis(5'-adenosyl)tetraphosphate (R01618, EC 2.7.7.53). Catalysed by ATP adenylyltransferase: Paes_0837.
- Adenosine <=> Adenine. Adenosine + Orthophosphate <=> Adenine + alpha-D-Ribose 1-phosphate (R01561, EC 2.4.2.1). Catalysed by purine-nucleoside phosphorylase: Paes_1661; purine-nucleoside/S-methyl-5'-thioadenosine phosphorylase / adenosine deaminase: Paes_2251.
- AMP <=> Adenine. AMP + Diphosphate <=> Adenine + 5-Phospho-alpha-D-ribose 1-diphosphate (R00190, EC 2.4.2.7). Catalysed by adenine phosphoribosyltransferase: Paes_1789.
- P1,P4-Bis(5'-adenosyl)tetraphosphate <=> ADP. ADP + ATP <=> Orthophosphate + P1,P4-Bis(5'-adenosyl)tetraphosphate (R00126, EC 2.7.7.53). Catalysed by ATP adenylyltransferase: Paes_0837.
- ATP <=> 3',5'-Cyclic AMP. ATP <=> 3',5'-Cyclic AMP + Diphosphate (R00089, EC 4.6.1.1). Catalysed by adenylate cyclase: Paes_0934.
- 3',5'-Cyclic AMP <=> AMP. 3',5'-Cyclic AMP + H2O <=> AMP (R00191, EC 3.1.4.53). Catalysed by 3',5'-cyclic-AMP phosphodiesterase: Paes_0555.
- dADP <=> dAMP. ATP + dAMP <=> ADP + dADP (R01547, EC 2.7.4.3). Catalysed by adenylate kinase: Paes_1168.
- dAMP <=> Deoxyadenosine. dAMP + H2O <=> Deoxyadenosine + Orthophosphate (R02088, EC 3.1.3.5). Catalysed by 5'/3'-nucleotidase: Paes_1841.
- Deoxyadenosine <=> Adenine. Deoxyadenosine + Orthophosphate <=> Adenine + 2-Deoxy-D-ribose 1-phosphate (R02557, EC 2.4.2.1). Catalysed by purine-nucleoside phosphorylase: Paes_1661.
- ATP <=> dATP. ATP + Formate <=> dATP + CO2 + H2O (R11634, EC 1.1.98.6). Catalysed by ribonucleoside-triphosphate reductase (formate): Paes_0906.
- Cob(I)yrinate a,c diamide <=> Adenosyl cobyrinate a,c diamide. Cob(I)yrinate a,c diamide + ATP <=> Adenosyl cobyrinate a,c diamide + Triphosphate (R05220, EC 2.5.1.17). Catalysed by cob(I)alamin adenosyltransferase: Paes_0326.
- Phytyl diphosphate <=> Geranylgeranyl diphosphate. Geranylgeranyl diphosphate + 3 H+ + 3 NADPH <=> Phytyl diphosphate + 3 NADP+ (R02063, EC 1.3.1.83). Catalysed by geranylgeranyl diphosphate/geranylgeranyl-bacteriochlorophyllide a reductase: Paes_0023.
- 1-(5'-Phosphoribosyl)-5-amino-4-imidazolecarboxamide <=> 5-Amino-4-imidazolecarboxyamide. 1-(5'-Phosphoribosyl)-5-amino-4-imidazolecarboxamide + Diphosphate <=> 5-Amino-4-imidazolecarboxyamide + 5-Phospho-alpha-D-ribose 1-diphosphate (R04378, EC 2.4.2.7). Catalysed by adenine phosphoribosyltransferase: Paes_1789.
- Hypoxanthine <=> Deoxyinosine. Deoxyinosine + Orthophosphate <=> Hypoxanthine + 2-Deoxy-D-ribose 1-phosphate (R02748, EC 2.4.2.1). Catalysed by purine-nucleoside phosphorylase: Paes_1661.
- IMP <=> Hypoxanthine. IMP + Diphosphate <=> Hypoxanthine + 5-Phospho-alpha-D-ribose 1-diphosphate (R01132, EC 2.4.2.8). Catalysed by hypoxanthine phosphoribosyltransferase: Paes_1623.
- all-trans-Neurosporene <=> Chloroxanthin. all-trans-Neurosporene + H2O <=> Chloroxanthin (R07532, EC 4.2.1.131). Catalysed by carotenoid 1,2-hydratase: Paes_1781.
- Spheroidene <=> Hydroxyspheroidene. Spheroidene + H2O <=> Hydroxyspheroidene (R07536, EC 4.2.1.131). Catalysed by carotenoid 1,2-hydratase: Paes_1781.
- Spheroidenone <=> Hydroxyspheroidenone. Spheroidenone + H2O <=> Hydroxyspheroidenone (R07539, EC 4.2.1.131). Catalysed by carotenoid 1,2-hydratase: Paes_1781.
- 3-Methyl-2-oxobutanoic acid <=> L-Valine. L-Valine + Pyruvate <=> 3-Methyl-2-oxobutanoic acid + L-Alanine (R01215, EC 2.6.1.66). Catalysed by alanine-synthesizing transaminase: Paes_1660.
